Model Exported from COBRA Toolbox (emilpaulitz/PCM): genome-scale metabolic model of an organism or community that the file does not name
File Sus-1.xml in the GitHub repository emilpaulitz/PCM.

The model has 1411 reactions, 966 metabolites and 957 genes. Metabolites by compartment: chloroplast 651, cytosol 105, chloroplastMembrane 101, plastoglobuli 96, outerChloroplastEnvelopeMembrane 12, thylakoidLumen 1.

Subsystems (reactions, genes):
- Reactions with no subsystem: 238, 404
- SLIME pseudo reaction: 210, 0
- lipid remodeling, cold stress: 155, 2
- transport: 113, 9
- export: 80, 0
- fatty acid synthesis: 42, 24
- import: 38, 0
- Carotenoid metabolism: 37, 12
- 2-Oxocarboxylic acid metabolism: 36, 43
- porphyrin and chlorophyll metabolism: 29, 28
- galactolipid synthesis, prokaryotic pathway: 26, 4
- exchange: 26, 0
- Starch and sucrose metabolism: 24, 34
- Cysteine and methionine metabolism: 24, 26
- Glycine, serine and threonine metabolism: 22, 33
- Aminoacyl-tRNA biosynthesis: 21, 15
- Alanine, aspartate and glutamate metabolism: 20, 38
- Arginine and proline metabolism: 20, 28
- Ubiquinone and other terpenoid-quinone biosynthesis: 18, 14
- Phenylalanine, tyrosine and tryptophan biosynthesis: 16, 22
- Thiamine metabolism: 16, 9
- pseudo reaction: 15, 1
- Selenocompound metabolism: 15, 11
- Glycolysis / Gluconeogenesis: 14, 32
- Riboflavin metabolism: 12, 5
- Nicotinate and nicotinamide metabolism: 12, 43
- Phylloquinone biosynthesis: 11, 4
- Glyoxylate and dicarboxylate metabolism: 9, 10
- galactolipid synthesis, eukaryotic pathway: 9, 3
- Vitamin B6 metabolism: 9, 3
- Water-water cycle: 8, 54
- Lysine biosynthesis: 8, 8
- Pentose phosphate pathway: 8, 6
- Oxidative phosphate pentose cycle: 8, 10
- MetaCyc:vitamin E biosynthesis (tocopherols): 8, 5
- Strigol biosynthesis: 8, 4
- Lightreactions: 7, 80
- photorespiration: 7, 10
- Galactose metabolism: 7, 7
- IMP synthesis: 7, 7
- MetaCyc:serotonin and melatonin biosynthesis II: 7, 2
- THF biosynthesis: 6, 6
- cytokinin biosynthesis: 6, 1
- MetaCyc:vitamin E biosynthesis (tocotrienols): 6, 4
- MetaCyc:L-valine biosynthesis: 5, 4
- MetaCyc:urea cycle: 5, 6
- diacylglycerol synthesis, chloroplast: 5, 2
- glycerolipid metabolism: 5, 8
- Plastoquinone biosynthesis: 5, 10
- Porphyrin metabolism: 5, 10
- chlorophyll degradation: 5, 3
- glycerophospholipid metabolism: 4, 5
- MetaCyc:NAD(P)/NADPH interconversion: 4, 9
- phosphatidylglycerol synthesis, chloroplast: 4, 7
- sulfolipid synthesis, prokaryotic pathway: 3, 4
- Redox cofactors: 3, 2
- MetaCyc:phytyl diphosphate biosynthesis: 3, 10
- 5'-Deoxyadenosine salvage: 3, 1
- pyruvate decarboxylation: 2, 5
- lysophosphatidic acid synthesis, chloroplast: 2, 1
- phosphatidic acid synthesis, chloroplast: 2, 1
- sulfolipid synthesis, eukaryotic pathway: 2, 3
- Salicylic acid biosynthesis: 2, 2
- MetaCyc:trehalose biosynthesis I: 2, 14
- Ascorbate and aldarate metabolism: 2, 1
- THF recycling: 1, 0
- PRPP synthesis: 1, 4
- CDP-diacylglycerol synthesis, chloroplast: 1, 2
- phosphatidylglycerophosphate synthesis, chloroplast: 1, 1
- lipid remodeling, heat shock stress: 1, 0
- MetaCyc:acetyl-CoA biosynthesis from citrate: 1, 0
- MetaCyc:NADH repair (eukaryotes): 1, 1
- MetaCyc:NADPH repair (eukaryotes): 1, 1
- MetaCyc:urea degradation II: 1, 1

Biomass reaction BiomassRxn (biomass): 5 H2O, water + 10 Adenosine 5-triphosphate + Nicotinamide adenine dinucleotide + 6 Nicotinamide adenine dinucleotide phosphate - reduced + 2.5 O2, oxygen + Glucose + 5 H+, proton + Pigments + Proteins + Lipid + Starch, X+5 glucose units + Secondary metabolites and precursors prod. in chloroplast + Nucleotides lump metabolite => 5 Nicotinamide adenine dinucleotide phosphate + 10 Adenosine 5-diphosphate + 10 Orthophosphate

Biomass reaction PigmentPool (biomass): 0.1305 beta-Carotene + [PR010401] Chlorophyll_a + 0.3212 [PR010401] Chlorophyll_b + 0.0112 Zeaxanthin + 0.0112 Antheraxanthin + 0.1497 Lutein + 0.0596 neoxanthin + 0.0112 Violaxanthin + 0.1 epsilon-Carotene + 0.1 7,8-Dihydro-beta-carotene + 0.1 (3Z)-Phytochromobilin => Pigments